Bacteroides_massiliensis_B846dnLKV334 (opencobra/cobratoolbox): Ubiquinone and other terpenoid-quinone biosynthesis
Organism: Phocaeicola massiliensis
18 reactions and 11 genes.

reaction | equation | compartment | EC | gene rule | PMID
isochorismate synthase | chorismate <-> Isochorismate | cytosol | 5.4.4.2 | 1121098.3.peg.1963 | -
2-succinyl-5-enolpyruvyl-6-hydroxy-3-cyclohexene-1-carboxylic-acid synthase | H+ + 2-Oxoglutarate + Isochorismate -> CO2 + 2-Succinyl-5-enolpyruvyl-6-hydroxy-3-cyclohexene-1-carboxylate | cytosol | - | 1121098.3.peg.1964 | -
2-Octaprenylphenol hydroxylase (anaerobic) | 3 H2O + 2 ATP + NAD+ + 2-Octaprenylphenol -> 3 H+ + 2 ADP + 2 phosphate + NADH + 2-Octaprenyl-6-hydroxyphenol | cytosol | - | - | -
2-octaprenyl-6-hydroxyphenol methylase | S-Adenosyl-L-methionine + 2-Octaprenyl-6-hydroxyphenol -> H+ + S-Adenosyl-L-homocysteine + 2-Octaprenyl-6-methoxyphenol | cytosol | 2.1.1.222 | 1121098.3.peg.3884 | -
2-octaprenyl-6-methoxyphenol hydroxylase (anaerobic) | 3 H2O + 2 ATP + NAD+ + 2-Octaprenyl-6-methoxyphenol -> 3 H+ + 2 ADP + 2 phosphate + NADH + 2-Octaprenyl-6-methoxy-1,4-benzoquinol | cytosol | - | - | -
2-Octaprenyl-6-methoxy-benzoquinol methylase | S-Adenosyl-L-methionine + 2-Octaprenyl-6-methoxy-1,4-benzoquinol -> H+ + S-Adenosyl-L-homocysteine + 2-Octaprenyl-3-methyl-6-methoxy- 1,4-benzoquinol | cytosol | 2.1.1.201 | 1121098.3.peg.481 | -
2-Octaprenyl-3-methyl-6-methoxy-1,4-benzoquinol hydroxylase (anaerobic) | 3 H2O + 2 ATP + NAD+ + 2-Octaprenyl-3-methyl-6-methoxy- 1,4-benzoquinol -> 3 H+ + 2 ADP + 2 phosphate + NADH + 2-Octaprenyl-3-methyl-5-hydroxy-6-methoxy-1,4-benzoquinol | cytosol | - | - | -
3-Dimethylubiquinonol 3-methyltransferase | S-Adenosyl-L-methionine + 2-Octaprenyl-3-methyl-5-hydroxy-6-methoxy-1,4-benzoquinol -> H+ + S-Adenosyl-L-homocysteine + Ubiquinol-8 | cytosol | 2.1.1.64 | 1121098.3.peg.3884 | -
S-adenosylmethione:2-demthylmenaquinone methyltransferase (menaquinone 8) | 2-Demethylmenaquinone 8 + S-Adenosyl-L-methionine <-> H+ + S-Adenosyl-L-homocysteine + Menaquinone 8 | cytosol | - | g.29559.CDS.218 | -
2-heptaprenyl-1,4-naphthoquinone methyltransferase (EC 2.1.1.163) | S-Adenosyl-L-methionine + Demethylphylloquinone <-> H+ + S-Adenosyl-L-homocysteine + phylloquinone | cytosol | - | g.29559.CDS.218 or g.29559.CDS.218 | -
O-succinylbenzoate-CoA synthase | 2-Succinyl-6-hydroxy-2,4-cyclohexadiene-1-carboxylate -> H2O + o-Succinylbenzoate | cytosol | 4.2.1.113 | 1121098.3.peg.1967 | -
o-succinylbenzoate-CoA ligase | ATP + CoA + o-Succinylbenzoate -> AMP + Diphosphate + O-Succinylbenzoyl-CoA | cytosol | 6.2.1.26 | 1121098.3.peg.1968 | -
1,4-dihydroxy-2-naphthoyl-CoA synthase | H+ + O-Succinylbenzoyl-CoA -> H2O + 1,4-Dihydroxy-2-naphthoyl-CoA | cytosol | - | 1121098.3.peg.1965 | -
naphthoate synthase | O-Succinylbenzoyl-CoA -> CoA + 1,4-Dihydroxy-2-naphthoate | cytosol | 4.1.3.36 | g.29559.CDS.1427 | -
1,4-dihydroxy-2-naphthoate octaprenyltransferase (EC 2.5.1.74) | 1,4-Dihydroxy-2-naphthoate + Phytyl diphosphate <-> H+ + CO2 + Diphosphate + Demethylphylloquinone | cytosol | - | g.29559.CDS.3317 | -
1,4-dihydroxy-2-naphthoate octaprenyltransferase | 1,4-Dihydroxy-2-naphthoate + all-trans-Octaprenyl diphosphate -> H+ + 2-Demethylmenaquinone 8 + CO2 + Diphosphate | cytosol | - | 1121098.3.peg.3092 | -
1,4-dihydroxy-2-naphthoate octaprenyltransferase | H+ + 1,4-Dihydroxy-2-naphthoate + all-trans-Octaprenyl diphosphate -> CO2 + Diphosphate + 2-Demethylmenaquinol 8 | cytosol | 2.5.1.74 | g.29559.CDS.3317 | -
S-adenosylmethione:2-demthylmenaquinole methyltransferase (menaquinone 8) | S-Adenosyl-L-methionine + 2-Demethylmenaquinol 8 -> H+ + S-Adenosyl-L-homocysteine + Menaquinol 8 | cytosol | 2.1.1.163 | 1121098.3.peg.481 | -

Genes: 1121098.3.peg.481, g.29559.CDS.218, g.29559.CDS.3317, 1121098.3.peg.3092, 1121098.3.peg.1965, 1121098.3.peg.3884, 1121098.3.peg.1963, g.29559.CDS.1427, 1121098.3.peg.1964, 1121098.3.peg.1968, 1121098.3.peg.1967